One subsystem of AGORA2 Escherichia coli P0301867 4, a genome-scale metabolic model of Escherichia coli P0301867 4, version 2.01: 24 reactions and 18 genes.

1. 4-amino-4-deoxychorismate synthase, EC 2.6.1.85
   chorismate + L-glutamine => 4-amino-4-deoxychorismate + L-glutamate  (cytosol)
   Genes: 1116068.3.2321_22.peg or 1116068.3.3987_21.peg
   MetaNetX MNXR30623

2. 4-aminobenzoate synthase, EC 4.1.3.38
   4-amino-4-deoxychorismate => 4-Aminobenzoate + proton + Pyruvate  (cytosol)
   Genes: 1116068.3.1597.peg
   MetaNetX MNXR467

3. dihydropteroate synthase, EC 2.5.1.15
   2-Amino-4-hydroxy-6-hydroxymethyl-7,8-dihydropteridine + 4-Aminobenzoate => Dihydropteroate + Water  (cytosol)
   Genes: ECP03018674_RS19300
   MetaNetX MNXR1587

4. dihydrofolate synthase, EC 6.3.2.12
   ATP + Dihydropteroate + L-glutamate => ADP + 7,8-Dihydrofolate + proton + hydrogenphosphate  (cytosol)
   Genes: 1116068.3.2861_11_19.peg
   MetaNetX MNXR32670

5. dihydrofolate reductase, EC 1.5.1.3
   7,8-Dihydrofolate + Nicotinamide adenine dinucleotide phosphate <=> Folate + Nicotinamide adenine dinucleotide phosphate - reduced  (cytosol)
   Genes: ECP03018674_RS10775 or ECP03018674_RS02225
   MetaNetX MNXR2269

6. Dihydrofolate Reductase, EC 1.5.1.3
   7,8-Dihydrofolate + proton + Nicotinamide adenine dinucleotide phosphate - reduced <=> Nicotinamide adenine dinucleotide phosphate + 5,6,7,8-Tetrahydrofolate  (cytosol)
   Genes: 1116068.3.413_12.peg
   Rhea 15012; KEGG R00939; MetaNetX MNXR97401

7. TetrahydrofolateL-glutamate gamma-ligase (ADP-forming), EC 6.3.2.17
   ATP + L-glutamate + 5,6,7,8-Tetrahydrofolate => ADP + proton + hydrogenphosphate + Tetrahydrofolyl-[Glu](2)  (cytosol)
   Genes: 1116068.3.2861_11_19.peg
   MetaNetX MNXR82872

8. dihydropteroate synthase, EC 2.5.1.15
   2-Amino-4-hydroxy-6-hydroxymethyl-7,8-dihydropteridine diphosphate + 4-Aminobenzoate => Dihydropteroate + Diphosphate  (cytosol)
   Genes: 1116068.3.3812.peg
   MetaNetX MNXR69004

9. Folylpolyglutamate Synthetase (10Fthf), EC 6.3.2.17
   10-Formyltetrahydrofolate + ATP + 4 L-glutamate => 10-formyltetrahydrofolate-[Glu](5) + ADP + 3 Water + proton + hydrogenphosphate  (cytosol)
   Genes: ECP03018674_RS14550 and ECP03018674_RS14550
   MetaNetX MNXR81305

10. alkaline phosphatase (Dihydroneopterin), EC 3.1.3.1
   7,8-dihydroneopterin 3-triphosphate(4-) + 3 Water => Dihydroneopterin + 2 proton + 3 hydrogenphosphate  (cytosol)
   MetaNetX MNXR603

11. dihydroneopterin aldolase, EC 4.1.2.25
   Dihydroneopterin => 2-Amino-4-hydroxy-6-hydroxymethyl-7,8-dihydropteridine + glycolaldehyde  (cytosol)
   Genes: 1116068.3.3682_7.peg
   MetaNetX MNXR1567

12. 2-amino-4-hydroxy-6-hydroxymethyldihydropteridine diphosphokinase, EC 2.7.6.3
   2-Amino-4-hydroxy-6-hydroxymethyl-7,8-dihydropteridine + ATP => 2-Amino-4-hydroxy-6-hydroxymethyl-7,8-dihydropteridine diphosphate + AMP + proton  (cytosol)
   Genes: 1116068.3.507.peg
   MetaNetX MNXR55638

13. Meso-diaminopimelate D-dehydrogenase, EC 1.4.1.16
   meso-2,6-Diaminoheptanedioate + Water + Nicotinamide adenine dinucleotide phosphate <=> proton + L-2-Amino-6-oxopimelate + Nicotinamide adenine dinucleotide phosphate - reduced + Ammonium  (cytosol)
   Genes: 1116068.3.3354.peg
   MetaNetX MNXR93769

14. Dihydroneopterin triphosphate pyrophosphatase, EC 3.6.1.-
   7,8-dihydroneopterin 3-triphosphate(4-) + Water => Dihydroneopterin monophosphate + proton + Diphosphate  (cytosol)
   MetaNetX MNXR1717

15. Dihydroneopterin monophosphate dephosphorylase, EC 3.6.1.-
   Dihydroneopterin monophosphate + Water => Dihydroneopterin + hydrogenphosphate  (cytosol)
   MetaNetX MNXR1716

16. 5-Formethyltetrahydrofolate Cyclo-Ligase, EC 6.3.3.2
   5-formyltetrahydrofolate(2-) + ATP => ADP + 5,10-Methenyltetrahydrofolate + hydrogenphosphate  (cytosol)
   Genes: ECP03018674_RS17515
   Rhea 10491; KEGG R02301; MetaNetX MNXR99668

17. Methenyltetrahydrofolate Cyclohydrolase, EC 3.5.4.9
   Water + 5,10-Methenyltetrahydrofolate <=> 10-Formyltetrahydrofolate + proton  (cytosol)
   Genes: ECP03018674_RS04970 and ECP03018674_RS04970
   Rhea 23703; KEGG R01655; MetaNetX MNXR101748

18. formyltetrahydrofolate deformylase, EC 3.5.1.10
   10-Formyltetrahydrofolate + Water => Formate + proton + 5,6,7,8-Tetrahydrofolate  (cytosol)
   Genes: ECP03018674_RS08750
   MetaNetX MNXR2317

19. Methylenetetrahydrofolate Dehydrogenase (NADP), EC 1.5.1.5
   5,10-Methylenetetrahydrofolate + Nicotinamide adenine dinucleotide phosphate <=> 5,10-Methenyltetrahydrofolate + Nicotinamide adenine dinucleotide phosphate - reduced  (cytosol)
   Genes: ECP03018674_RS04970 and ECP03018674_RS04970
   Rhea 22815; KEGG R01220; MetaNetX MNXR101749

20. methylenetetrahydrofolate reductase NADPH2, EC 1.5.1.20
   5-Methyltetrahydrofolate + Nicotinamide adenine dinucleotide phosphate <=> 2 proton + 5,10-Methylenetetrahydrofolate + Nicotinamide adenine dinucleotide phosphate - reduced  (cytosol)
   Genes: ECP03018674_RS23730
   MetaNetX MNXR3645

21. GTP 7, 8-8, 9-Dihydrolase, EC 3.5.4.16
   GTP + Water => Formamidopyrimidine nucleoside triphosphate  (cytosol)
   Genes: ECP03018674_RS13630
   MetaNetX MNXR2834

22. Formamidopyrimidine Nucleoside Triphosphate 7, 8-8, 9-Dihydrolase, EC 3.5.4.16
   Formamidopyrimidine nucleoside triphosphate + Water => 2,5-Diaminopyrimidine nucleoside triphosphate + Formate + proton  (cytosol)
   Genes: ECP03018674_RS13630
   MetaNetX MNXR85297

23. GTP 7, 8-8, 9-Dihydrolase, EC 3.5.4.16
   2,5-Diaminopyrimidine nucleoside triphosphate => 2,5-Diamino-6-(5-triphosphoryl-3,4-trihydroxy-2-oxopentyl)- amino-4-oxopyrimidine  (cytosol)
   Genes: ECP03018674_RS13630
   MetaNetX MNXR74388

24. 2-Amino-4-Hydroxy-6- (Erythro-1, 2, 3-Trihydroxypropyl) Dihydropteridine Triphosphate 7, 8-8, 9-Dihydrolase, EC 3.5.4.16
   7,8-dihydroneopterin 3-triphosphate(4-) + Water => 2,5-Diamino-6-(5-triphosphoryl-3,4-trihydroxy-2-oxopentyl)- amino-4-oxopyrimidine  (cytosol)
   Genes: ECP03018674_RS13630
   MetaNetX MNXR74304

Genes: 1116068.3.1597.peg, 1116068.3.2321_22.peg, 1116068.3.3987_21.peg, 1116068.3.3354.peg, ECP03018674_RS10775, ECP03018674_RS02225, 1116068.3.413_12.peg, 1116068.3.2861_11_19.peg, 1116068.3.3682_7.peg, ECP03018674_RS19300, 1116068.3.3812.peg, ECP03018674_RS14550, ECP03018674_RS17515, ECP03018674_RS08750, 1116068.3.507.peg, ECP03018674_RS23730, ECP03018674_RS04970, ECP03018674_RS13630

Subsystem: Folate metabolism